A KEGG organism pathway
Organism: Escherichia coli O6:K15:H31 536 (UPEC) (Prokaryotes > Bacteria > Enterobacteria > Escherichia)
Projected from a reference pathway through KEGG orthologs, so not all of it need apply to this organism.

Reaction sequence 1:
1. D-Erythrose 4-phosphate <=> 4-Phospho-D-erythronate. D-Erythrose 4-phosphate + NAD+ + H2O <=> 4-Phospho-D-erythronate + NADH + H+ (R01825, EC 1.2.1.72). Catalysed by D-erythrose 4-phosphate dehydrogenase: ECP_2916.
2. 4-Phospho-D-erythronate <=> 2-Oxo-3-hydroxy-4-phosphobutanoate. 4-Phospho-D-erythronate + NAD+ <=> 2-Oxo-3-hydroxy-4-phosphobutanoate + NADH + H+ (R04210, EC 1.1.1.290). Catalysed by erythronate-4-phosphate dehydrogenase: ECP_2359.
3. 2-Oxo-3-hydroxy-4-phosphobutanoate <=> O-Phospho-4-hydroxy-L-threonine. O-Phospho-4-hydroxy-L-threonine + 2-Oxoglutarate <=> 2-Oxo-3-hydroxy-4-phosphobutanoate + L-Glutamate (R05085, EC 2.6.1.52). Catalysed by phosphoserine aminotransferase: ECP_0918.
4. O-Phospho-4-hydroxy-L-threonine => 2-Amino-3-oxo-4-phosphonooxybutyrate. O-Phospho-4-hydroxy-L-threonine + NAD+ <=> 2-Amino-3-oxo-4-phosphonooxybutyrate + NADH + H+ (R05681, EC 1.1.1.262). Catalysed by 4-hydroxythreonine-4-phosphate dehydrogenase: ECP_0054.
5. 2-Amino-3-oxo-4-phosphonooxybutyrate => 3-Amino-2-oxopropyl phosphate. 2-Amino-3-oxo-4-phosphonooxybutyrate <=> 3-Amino-2-oxopropyl phosphate + CO2 (R07406, EC 1.1.1.262). Catalysed by 4-hydroxythreonine-4-phosphate dehydrogenase: ECP_0054.
6. 3-Amino-2-oxopropyl phosphate => Pyridoxine phosphate. 3-Amino-2-oxopropyl phosphate + 1-Deoxy-D-xylulose 5-phosphate <=> Pyridoxine phosphate + Orthophosphate + 2 H2O (R05838, EC 2.6.99.2). Catalysed by pyridoxine 5-phosphate synthase: ECP_2566.
7. Pyridoxine phosphate => Pyridoxal phosphate. Pyridoxine phosphate + Oxygen <=> Hydrogen peroxide + Pyridoxal phosphate (R00278, EC 1.4.3.5). Catalysed by pyridoxamine 5'-phosphate oxidase: ECP_1584.

Further reactions:
- O-Phospho-4-hydroxy-L-threonine => 4-Hydroxy-L-threonine. O-Phospho-4-hydroxy-L-threonine + H2O <=> 4-Hydroxy-L-threonine + Orthophosphate (R05086, EC 4.2.3.1). Catalysed by threonine synthase: ECP_0004.
- Pyridoxine <=> Pyridoxal. Pyridoxine + NADP+ <=> Pyridoxal + NADPH + H+ (R01708, EC 1.1.1.65). Catalysed by pyridoxine 4-dehydrogenase: ECP_1411.
- Pyridoxal => Pyridoxal phosphate. ATP + Pyridoxal <=> ADP + Pyridoxal phosphate (R00174, EC 2.7.1.35). Catalysed by pyridoxine kinase: ECP_1581, ECP_2442.
- Pyridoxine <=> Pyridoxal. Pyridoxine + Oxygen <=> Pyridoxal + Hydrogen peroxide (R01711, EC 1.4.3.5). Catalysed by pyridoxamine 5'-phosphate oxidase: ECP_1584.
- Pyridoxine => Pyridoxine phosphate. ATP + Pyridoxine <=> ADP + Pyridoxine phosphate (R01909, EC 2.7.1.35). Catalysed by pyridoxine kinase: ECP_1581, ECP_2442.
- Pyridoxamine phosphate => Pyridoxal phosphate. Pyridoxamine phosphate + H2O + Oxygen <=> Pyridoxal phosphate + Ammonia + Hydrogen peroxide (R00277, EC 1.4.3.5). Catalysed by pyridoxamine 5'-phosphate oxidase: ECP_1584.
- Pyridoxamine <=> Pyridoxal. Pyridoxamine + H2O + Oxygen <=> Pyridoxal + Ammonia + Hydrogen peroxide (R01710, EC 1.4.3.5). Catalysed by pyridoxamine 5'-phosphate oxidase: ECP_1584.
- Pyridoxamine => Pyridoxamine phosphate. ATP + Pyridoxamine <=> ADP + Pyridoxamine phosphate (R02493, EC 2.7.1.35). Catalysed by pyridoxine kinase: ECP_1581, ECP_2442.

Name of this pathway: Vitamin B6 metabolism - Escherichia coli O6:K15:H31 536 (UPEC)
KEGG pathway ecp00750
Class: Metabolism > Metabolism of cofactors and vitamins

Modules complete in this genome:
- Pyridoxal phosphate biosynthesis, erythrose-4P => pyridoxal-P (M00124)
